One subsystem of AGORA 1.03 Lautropia mirabilis ATCC 51599, a genome-scale metabolic model of Lautropia mirabilis ATCC 51599: 18 reactions and 4 genes.

reaction | equation | compartment | EC | gene rule | PMID
Hydrolysis of L-alanyl-L-aspartate | L-alanyl-L-aspartate + Water ⇌ L-alanine + L-aspartate(1-) | cytosol | - | g.3587.peg.1551 or g.3587.peg.1009 or g.3587.peg.1972 or g.3587.peg.2452 | -
Hydrolysis of L-alanyl-L-glutamine | L-alanyl-L-glutamine + Water ⇌ L-alanine + L-glutamine | cytosol | - | g.3587.peg.1551 or g.3587.peg.1009 or g.3587.peg.1972 or g.3587.peg.2452 | -
Hydrolysis of L-alanyl-L-glutamate | L-alanyl-L-glutamate + Water ⇌ L-alanine + L-glutamate(1-) | cytosol | - | g.3587.peg.1551 or g.3587.peg.1009 or g.3587.peg.1972 or g.3587.peg.2452 | -
Hydrolysis of L-alanylglycine | L-alanylglycine + Water ⇌ L-alanine + Glycine | cytosol | - | g.3587.peg.1551 or g.3587.peg.1009 or g.3587.peg.1972 or g.3587.peg.2452 | -
Hydrolysis of L-alanyl-L-histidine | L-alanyl-L-histidine + Water ⇌ L-alanine + L-histidine | cytosol | - | g.3587.peg.1551 or g.3587.peg.1009 or g.3587.peg.1972 or g.3587.peg.2452 | -
Hydrolysis of L-alanyl-L-leucine | L-alanyl-L-leucine + Water ⇌ L-alanine + L-leucine | cytosol | - | g.3587.peg.1551 or g.3587.peg.1009 or g.3587.peg.1972 or g.3587.peg.2452 | -
Hydrolysis of L-alanyl-L-threonine | L-alanyl-L-threonine + Water ⇌ L-alanine + L-threonine | cytosol | - | g.3587.peg.1551 or g.3587.peg.1009 or g.3587.peg.1972 or g.3587.peg.2452 | -
Hydrolysis of L-methionyl-L-alanine | Water + L-methionyl-L-alanine ⇌ L-alanine + L-methionine | cytosol | - | g.3587.peg.1551 or g.3587.peg.1009 or g.3587.peg.1972 or g.3587.peg.2452 | -
Hydrolysis of Glycyl-L-methionine | Glycyl-L-methionine + Water ⇌ Glycine + L-methionine | cytosol | - | g.3587.peg.1551 or g.3587.peg.1009 or g.3587.peg.1972 or g.3587.peg.2452 | -
Hydrolysis of Glycyl-L-asparagine | Glycyl-L-asparagine + Water ⇌ L-asparagine + Glycine | cytosol | - | g.3587.peg.1551 or g.3587.peg.1009 or g.3587.peg.1972 or g.3587.peg.2452 | -
Hydrolysis of Glycyl-L-aspartate | Glycyl-L-aspartate + Water ⇌ L-aspartate(1-) + Glycine | cytosol | - | g.3587.peg.1551 or g.3587.peg.1009 or g.3587.peg.1972 or g.3587.peg.2452 | -
Hydrolysis of Glycyl-L-glutamine | Glycyl-L-glutamine + Water ⇌ L-glutamine + Glycine | cytosol | - | g.3587.peg.1551 or g.3587.peg.1009 or g.3587.peg.1972 or g.3587.peg.2452 | -
Hydrolysis of Glycyl-L-glutamate | Glycyl-L-glutamate + Water ⇌ L-glutamate(1-) + Glycine | cytosol | - | g.3587.peg.1551 or g.3587.peg.1009 or g.3587.peg.1972 or g.3587.peg.2452 | -
Hydrolysis of Glycylleucine | Glycylleucine + Water ⇌ Glycine + L-leucine | cytosol | 3.4.11.2 | g.3587.peg.1551 or g.3587.peg.1009 or g.3587.peg.1972 or g.3587.peg.2452 | -
Hydrolysis of Glycylphenylalanine | Glycylphenylalanine + Water ⇌ Glycine + L-phenylalanine | cytosol | 3.4.11.2, 3.4.13 | g.3587.peg.1551 or g.3587.peg.1009 or g.3587.peg.1972 or g.3587.peg.2452 | -
Hydrolysis of Prolylglycine | Glycylproline + Water ⇌ Glycine + L-proline | cytosol | 3.4.13.18 | g.3587.peg.1551 or g.3587.peg.1009 or g.3587.peg.1972 or g.3587.peg.2452 | -
Hydrolysis of Glycyl-L-tyrosine | Glycyl-L-tyrosine + Water ⇌ Glycine + L-tyrosine | cytosol | - | g.3587.peg.1551 or g.3587.peg.1009 or g.3587.peg.1972 or g.3587.peg.2452 | -
Gly-Cys aminopeptidase | Gly-Cys + Water → L-cysteine + Glycine | cytosol | - | g.3587.peg.1551 or g.3587.peg.1009 or g.3587.peg.1972 or g.3587.peg.2452 | -

Subsystem: Peptide metabolism